AGORA 1.03 Klebsiella sp. 1_1_55: Glycerophospholipid metabolism (part 1 of 2)
Organism: Klebsiella sp. 1_1_55
235 reactions and 36 genes.

1. 14-methyl-hexa-decanoyl-ACP[acyl-carrier-protein] transferase (AIHPDCOATA)
   14-methyl-hexa-decanoyl-ACP + CoA <-> acyl carrier protein + fa12coa,Anteiso-C17:0 CoA Anteisoheptadecanoyl-CoA  (cytosol)
   Genes: 469608.3.peg.1346 or 469608.3.peg.2235

2. 2-methylbutanoyl-CoA[acyl-carrier-protein] transferase (2MBCOATA)
   2-methylbutanoyl-CoA(4-) + acyl carrier protein <-> 2-methylbutanoyl-ACP,2-methylbutyryl-ACP + CoA  (cytosol)
   Genes: 469608.3.peg.1346 or 469608.3.peg.2235

3. 12-methyl-tetra-decanoyl-ACP[acyl-carrier-protein] transferase (AIPDCOATA)
   12-methyl-tetra-decanoyl-ACP + CoA <-> acyl carrier protein + fa4coa,Anteiso-C15:0 CoA Anteisopentadecanoyl-CoA  (cytosol)
   Genes: 469608.3.peg.1346 or 469608.3.peg.2235

4. 2-methylpropionyl-CoA[acyl-carrier-protein] transferase (IBCOATA)
   acyl carrier protein + isobutyryl-CoA(4-) <-> 2-methylpropionyl-ACP,isobutyryl-ACP + CoA  (cytosol)
   Genes: 469608.3.peg.1346 or 469608.3.peg.2235

5. 14-methyl-pentadecanoyl-ACP[acyl-carrier-protein] transferase (IHDCOATA)
   14-methyl-pentadecanoyl-ACP + CoA <-> acyl carrier protein + fa6coa,Iso-C16:0 CoA Isohexadecanoyl-CoA  (cytosol)
   Genes: 469608.3.peg.1346 or 469608.3.peg.2235

6. 15-methyl-hexa-decanoyl-ACP[acyl-carrier-protein] transferase (IHPDCOATA)
   15-methyl-hexa-decanoyl-ACP + CoA <-> acyl carrier protein + fa11coa, Iso-C17:0 CoA Isoheptadecanoyl-CoA  (cytosol)
   Genes: 469608.3.peg.1346 or 469608.3.peg.2235

7. 13-methyl-tetra-decanoyl-ACP[acyl-carrier-protein] transferase (IPDCOATA)
   13-methyl-tetra-decanoyl-ACP + CoA <-> acyl carrier protein + fa3coa,Iso-C15:0 CoA Isopentadecanoyl-CoA  (cytosol)
   Genes: 469608.3.peg.1346 or 469608.3.peg.2235

8. 12-methyl-tridecanoyl-ACP[acyl-carrier-protein] transferase (ITDCOATA)
   12-methyl-tridecanoyl-ACP + CoA <-> acyl carrier protein + fa1coa,Iso-C14:0 CoA Isotetradecanoyl-CoA  (cytosol)
   Genes: 469608.3.peg.1346 or 469608.3.peg.2235

9. 3-methylbutanoyl-CoA[acyl-carrier-protein] transferase (IVCOATA)
   acyl carrier protein + Isovaleryl-CoA <-> 3-methylbutanoyl-ACP,isovaleryl-ACP + CoA  (cytosol)
   Genes: 469608.3.peg.1346 or 469608.3.peg.2235

10. hexadecanoyl-ACP[acyl-carrier-protein] transferase (PMTCOATA)
   CoA + Palmitoyl-ACP (n-C16:0ACP) <-> acyl carrier protein + Palmitoyl-CoA (n-C16:0CoA)  (cytosol)
   Genes: 469608.3.peg.1346 or 469608.3.peg.2235

11. stearyl-ACP[acyl-carrier-protein] transferase (STCOATA)
   CoA + Octadecanoyl-ACP (n-C18:0ACP) <-> acyl carrier protein + Stearoyl-CoA (n-C18:0CoA)  (cytosol)
   Genes: 469608.3.peg.1346 or 469608.3.peg.2235

12. tetradecanoyl-ACP[acyl-carrier-protein] transferase (TDCOATA)
   CoA + Myristoyl-ACP (n-C14:0ACP) <-> acyl carrier protein + Tetradecanoyl-CoA (n-C14:0CoA)  (cytosol)
   Genes: 469608.3.peg.1346 or 469608.3.peg.2235

13. myristoyl-1-acylglycerol-3-phosphate O-acyltransferase (ACOAAGPAT140)
   1-tetradecanoyl-sn-glycerol 3-phosphate + Tetradecanoyl-CoA (n-C14:0CoA) -> CoA + 1,2-ditetradecanoyl-sn-glycerol 3-phosphate  (cytosol)
   Genes: 469608.3.peg.3345

14. CDP-diacylglycerol synthetase (n-C14:0) (DASYN140), EC 2.7.7.41
   CTP + H+ + 1,2-ditetradecanoyl-sn-glycerol 3-phosphate -> CDP-1,2-ditetradecanoylglycerol + Diphosphate  (cytosol)
   Genes: 469608.3.peg.4278

15. CDP-Diacylglycerol pyrophostatase (n-C14:0) (CDAPPA140), EC 3.6.1.26
   CDP-1,2-ditetradecanoylglycerol + H2O -> CMP + 2 H+ + 1,2-ditetradecanoyl-sn-glycerol 3-phosphate  (cytosol)
   Genes: 469608.3.peg.3588

16. Phospholipase A1 (phosphatidate, n-C14:0) (PLIPA1A140)
   H2O + 1,2-ditetradecanoyl-sn-glycerol 3-phosphate -> 2-tetradecanoyl-sn-glycerol 3-phosphate + tetradecanoate (n-C14:0)  (cytosol)
   Genes: 469608.3.peg.4978

17. Lysophospholipase L2 (2-acylglycerophosphotidate, n-C14:0) (LPLIPAL2A140), EC 3.1.1.5
   2-tetradecanoyl-sn-glycerol 3-phosphate + H2O -> Glycerol 3-phosphate + 2 H+ + tetradecanoate (n-C14:0)  (cytosol)
   Genes: 469608.3.peg.4972

18. glycerol-3-phosphate acyltransferase (C12:0) (G3PAT120), EC 2.3.1.15
   Dodecanoyl-ACP (n-C12:0ACP) + Glycerol 3-phosphate -> 1-acyl-sn-glycerol 3-phosphate(2-) + acyl carrier protein  (cytosol)
   Genes: (469608.3.peg.2233 and 469608.3.peg.3375) or 469608.3.peg.4216

19. 1-tetradecanoyl-sn-glycerol 3-phosphate O-acyltransferase (n-C12:0) (AGPAT120), EC 2.3.1.51
   1-acyl-sn-glycerol 3-phosphate(2-) + Dodecanoyl-ACP (n-C12:0ACP) -> acyl carrier protein + 1,2-didodecanoyl-sn-glycerol 3-phosphate  (cytosol)
   Genes: 469608.3.peg.3345

20. CDP-diacylglycerol synthetase (n-C12:0) (DASYN120), EC 2.7.7.41
   CTP + H+ + 1,2-didodecanoyl-sn-glycerol 3-phosphate -> CDP-1,2-didodecanoylglycerol + Diphosphate  (cytosol)
   Genes: 469608.3.peg.4278

21. CDP-Diacylglycerol pyrophostatase (n-C12:0) (CDAPPA120), EC 3.6.1.26
   CDP-1,2-didodecanoylglycerol + H2O -> CMP + 2 H+ + 1,2-didodecanoyl-sn-glycerol 3-phosphate  (cytosol)
   Genes: 469608.3.peg.3588

22. Phospholipase A1 (phosphatidate, n-C12:0) (PLIPA1A120)
   H2O + 1,2-didodecanoyl-sn-glycerol 3-phosphate -> 2-dodecanoyl-sn-glycerol 3-phosphate + laurate  (cytosol)
   Genes: 469608.3.peg.4978

23. Lysophospholipase L2 (2-acylglycerophosphotidate, n-C12:0) (LPLIPAL2A120), EC 3.1.1.5
   2-dodecanoyl-sn-glycerol 3-phosphate + H2O -> laurate + Glycerol 3-phosphate + 2 H+  (cytosol)
   Genes: 469608.3.peg.4972

24. glycerol-3-phosphate acyltransferase (C14:0) (G3PAT140), EC 2.3.1.15
   Glycerol 3-phosphate + Myristoyl-ACP (n-C14:0ACP) -> 1-tetradecanoyl-sn-glycerol 3-phosphate + acyl carrier protein  (cytosol)
   Genes: (469608.3.peg.2233 and 469608.3.peg.3375) or 469608.3.peg.4216

25. 1-tetradecanoyl-sn-glycerol 3-phosphate O-acyltransferase (n-C14:0) (AGPAT140), EC 2.3.1.51
   1-tetradecanoyl-sn-glycerol 3-phosphate + Myristoyl-ACP (n-C14:0ACP) -> acyl carrier protein + 1,2-ditetradecanoyl-sn-glycerol 3-phosphate  (cytosol)
   Genes: 469608.3.peg.3345

26. Phospholipase A2 (phosphatidate, n-C14:0) (PLIPA2A140)
   H2O + 1,2-ditetradecanoyl-sn-glycerol 3-phosphate -> 1-tetradecanoyl-sn-glycerol 3-phosphate + H+ + tetradecanoate (n-C14:0)  (cytosol)
   Genes: 469608.3.peg.4978

27. Lysophospholipase L1 (2-acylglycerophosphotidate, n-C14:0) (LPLIPAL1A140)
   1-tetradecanoyl-sn-glycerol 3-phosphate + H2O -> Glycerol 3-phosphate + H+ + tetradecanoate (n-C14:0)  (cytosol)
   Genes: 469608.3.peg.4972

28. glycerol-3-phosphate acyltransferase (C14:1) (G3PAT141), EC 2.3.1.15
   Glycerol 3-phosphate + cis-tetradec-7-enoyl-[acyl-carrier protein] (n-C14:1) -> 1-tetradec-7-enoyl-sn-glycerol 3-phosphate + acyl carrier protein  (cytosol)
   Genes: (469608.3.peg.2233 and 469608.3.peg.3375) or 469608.3.peg.4216

29. 1-tetradec-7-enoyl-sn-glycerol 3-phosphate O-acyltransferase (n-C14:1) (AGPAT141), EC 2.3.1.51
   1-tetradec-7-enoyl-sn-glycerol 3-phosphate + cis-tetradec-7-enoyl-[acyl-carrier protein] (n-C14:1) -> acyl carrier protein + 1,2-ditetradec-7-enoyl-sn-glycerol 3-phosphate  (cytosol)
   Genes: 469608.3.peg.3345

30. CDP-diacylglycerol synthetase (n-C14:1) (DASYN141), EC 2.7.7.41
   CTP + H+ + 1,2-ditetradec-7-enoyl-sn-glycerol 3-phosphate -> CDP-1,2-ditetradec-7-enoylglycerol + Diphosphate  (cytosol)
   Genes: 469608.3.peg.4278

31. CDP-Diacylglycerol pyrophostatase (n-C14:1) (CDAPPA141), EC 3.6.1.26
   CDP-1,2-ditetradec-7-enoylglycerol + H2O -> CMP + 2 H+ + 1,2-ditetradec-7-enoyl-sn-glycerol 3-phosphate  (cytosol)
   Genes: 469608.3.peg.3588

32. Phospholipase A1 (phosphatidate, n-C14:1) (PLIPA1A141)
   H2O + 1,2-ditetradec-7-enoyl-sn-glycerol 3-phosphate -> 2-tetradec-7-enoyl-sn-glycerol 3-phosphate + tetradecenoate (n-C14:1)  (cytosol)
   Genes: 469608.3.peg.4978

33. Lysophospholipase L2 (2-acylglycerophosphotidate, n-C14:1) (LPLIPAL2A141), EC 3.1.1.5
   2-tetradec-7-enoyl-sn-glycerol 3-phosphate + H2O -> Glycerol 3-phosphate + 2 H+ + tetradecenoate (n-C14:1)  (cytosol)
   Genes: 469608.3.peg.4972

34. glycerol-3-phosphate acyltransferase (C16:0) (G3PAT160), EC 2.3.1.15
   Glycerol 3-phosphate + Palmitoyl-ACP (n-C16:0ACP) -> 1-hexadecanoyl-sn-glycerol 3-phosphate + acyl carrier protein  (cytosol)
   Genes: (469608.3.peg.2233 and 469608.3.peg.3375) or 469608.3.peg.4216

35. palmitoyl-1-acylglycerol-3-phosphate O-acyltransferase (ACOAAGPAT160)
   1-hexadecanoyl-sn-glycerol 3-phosphate + Palmitoyl-CoA (n-C16:0CoA) -> CoA + 1,2-dihexadecanoyl-sn-glycerol 3-phosphate  (cytosol)
   Genes: 469608.3.peg.3345

36. CDP-diacylglycerol synthetase (n-C16:0) (DASYN160), EC 2.7.7.41
   CTP + H+ + 1,2-dihexadecanoyl-sn-glycerol 3-phosphate -> CDP-1,2-dihexadecanoylglycerol + Diphosphate  (cytosol)
   Genes: 469608.3.peg.4278

37. CDP-Diacylglycerol pyrophostatase (n-C16:0) (CDAPPA160), EC 3.6.1.26
   CDP-1,2-dihexadecanoylglycerol + H2O -> CMP + 2 H+ + 1,2-dihexadecanoyl-sn-glycerol 3-phosphate  (cytosol)
   Genes: 469608.3.peg.3588

38. Phospholipase A1 (phosphatidate, n-C16:0) (PLIPA1A160)
   H2O + 1,2-dihexadecanoyl-sn-glycerol 3-phosphate -> 2-hexadecanoyl-sn-glycerol 3-phosphate + Hexadecanoate (n-C16:0)  (cytosol)
   Genes: 469608.3.peg.4978

39. Lysophospholipase L2 (2-acylglycerophosphotidate, n-C16:0) (LPLIPAL2A160), EC 3.1.1.5
   2-hexadecanoyl-sn-glycerol 3-phosphate + H2O -> Glycerol 3-phosphate + 2 H+ + Hexadecanoate (n-C16:0)  (cytosol)
   Genes: 469608.3.peg.4972

40. glycerol-3-phosphate acyltransferase (C16:1) (G3PAT161), EC 2.3.1.15
   Glycerol 3-phosphate + cis-hexadec-9-enoyl-[acyl-carrier protein] (n-C16:1) -> 1-hexadec-9-enoyl-sn-glycerol 3-phosphate + acyl carrier protein  (cytosol)
   Genes: (469608.3.peg.2233 and 469608.3.peg.3375) or 469608.3.peg.4216

41. 1-hexadec-7-enoyl-sn-glycerol 3-phosphate O-acyltransferase (n-C16:1) (AGPAT161), EC 2.3.1.51
   1-hexadec-9-enoyl-sn-glycerol 3-phosphate + cis-hexadec-9-enoyl-[acyl-carrier protein] (n-C16:1) -> acyl carrier protein + 1,2-dihexadec-9-enoyl-sn-glycerol 3-phosphate  (cytosol)
   Genes: 469608.3.peg.3345

42. CDP-diacylglycerol synthetase (n-C16:1) (DASYN161), EC 2.7.7.41
   CTP + H+ + 1,2-dihexadec-9-enoyl-sn-glycerol 3-phosphate -> CDP-1,2-dihexadec-9-enoylglycerol + Diphosphate  (cytosol)
   Genes: 469608.3.peg.4278

43. CDP-Diacylglycerol pyrophostatase (n-C16:1) (CDAPPA161), EC 3.6.1.26
   CDP-1,2-dihexadec-9-enoylglycerol + H2O -> CMP + 2 H+ + 1,2-dihexadec-9-enoyl-sn-glycerol 3-phosphate  (cytosol)
   Genes: 469608.3.peg.3588

44. Phospholipase A1 (phosphatidate, n-C16:1) (PLIPA1A161)
   H2O + 1,2-dihexadec-9-enoyl-sn-glycerol 3-phosphate -> 2-hexadec-9-enoyl-sn-glycerol 3-phosphate + Hexadecenoate (n-C16:1)  (cytosol)
   Genes: 469608.3.peg.4978

45. Lysophospholipase L2 (2-acylglycerophosphotidate, n-C16:1) (LPLIPAL2A161)
   2-hexadec-9-enoyl-sn-glycerol 3-phosphate + H2O -> Glycerol 3-phosphate + 2 H+ + Hexadecenoate (n-C16:1)  (cytosol)
   Genes: 469608.3.peg.4972

46. glycerol-3-phosphate acyltransferase (C18:0) (G3PAT180), EC 2.3.1.15
   Glycerol 3-phosphate + Octadecanoyl-ACP (n-C18:0ACP) -> 1-octadecanoyl-sn-glycerol 3-phosphate + acyl carrier protein  (cytosol)
   Genes: (469608.3.peg.2233 and 469608.3.peg.3375) or 469608.3.peg.4216

47. stearoyl-1-acylglycerol-3-phosphate O-acyltransferase (ACOAAGPAT180)
   1-octadecanoyl-sn-glycerol 3-phosphate + Stearoyl-CoA (n-C18:0CoA) -> CoA + 1,2-dioctadecanoyl-sn-glycerol 3-phosphate  (cytosol)
   Genes: 469608.3.peg.3345

48. CDP-diacylglycerol synthetase (n-C18:0) (DASYN180), EC 2.7.7.41
   CTP + H+ + 1,2-dioctadecanoyl-sn-glycerol 3-phosphate -> CDP-1,2-dioctadecanoylglycerol + Diphosphate  (cytosol)
   Genes: 469608.3.peg.4278

49. CDP-Diacylglycerol pyrophostatase (n-C18:0) (CDAPPA180), EC 3.6.1.26
   CDP-1,2-dioctadecanoylglycerol + H2O -> CMP + 2 H+ + 1,2-dioctadecanoyl-sn-glycerol 3-phosphate  (cytosol)
   Genes: 469608.3.peg.3588

50. Phospholipase A1 (phosphatidate, n-C18:0) (PLIPA1A180)
   H2O + 1,2-dioctadecanoyl-sn-glycerol 3-phosphate -> 2-octadecanoyl-sn-glycerol 3-phosphate + octadecanoate (n-C18:0)  (cytosol)
   Genes: 469608.3.peg.4978

51. Lysophospholipase L2 (2-acylglycerophosphotidate, n-C18:0) (LPLIPAL2A180), EC 3.1.1.5
   2-octadecanoyl-sn-glycerol 3-phosphate + H2O -> Glycerol 3-phosphate + 2 H+ + octadecanoate (n-C18:0)  (cytosol)
   Genes: 469608.3.peg.4972

52. glycerol-3-phosphate acyltransferase (C18:1) (G3PAT181), EC 2.3.1.15
   Glycerol 3-phosphate + cis-octadec-11-enoyl-[acyl-carrier protein] (n-C18:1) -> 1-octadec-11-enoyl-sn-glycerol 3-phosphate + acyl carrier protein  (cytosol)
   Genes: (469608.3.peg.2233 and 469608.3.peg.3375) or 469608.3.peg.4216

53. 1-octadec-7-enoyl-sn-glycerol 3-phosphate O-acyltransferase (n-C18:1) (AGPAT181), EC 2.3.1.51
   1-octadec-11-enoyl-sn-glycerol 3-phosphate + cis-octadec-11-enoyl-[acyl-carrier protein] (n-C18:1) -> acyl carrier protein + 1,2-dioctadec-11-enoyl-sn-glycerol 3-phosphate  (cytosol)
   Genes: 469608.3.peg.3345

54. CDP-diacylglycerol synthetase (n-C18:1) (DASYN181), EC 2.7.7.41
   CTP + H+ + 1,2-dioctadec-11-enoyl-sn-glycerol 3-phosphate -> CDP-1,2-dioctadec-11-enoylglycerol + Diphosphate  (cytosol)
   Genes: 469608.3.peg.4278

55. CDP-Diacylglycerol pyrophostatase (n-C18:1) (CDAPPA181), EC 3.6.1.26
   CDP-1,2-dioctadec-11-enoylglycerol + H2O -> CMP + 2 H+ + 1,2-dioctadec-11-enoyl-sn-glycerol 3-phosphate  (cytosol)
   Genes: 469608.3.peg.3588

56. Phospholipase A1 (phosphatidate, n-C18:1) (PLIPA1A181)
   H2O + 1,2-dioctadec-11-enoyl-sn-glycerol 3-phosphate -> 2-octadec-11-enoyl-sn-glycerol 3-phosphate + octadecenoate (n-C18:1)  (cytosol)
   Genes: 469608.3.peg.4978

57. Lysophospholipase L2 (2-acylglycerophosphotidate, n-C18:1) (LPLIPAL2A181)
   2-octadec-11-enoyl-sn-glycerol 3-phosphate + H2O -> Glycerol 3-phosphate + 2 H+ + octadecenoate (n-C18:1)  (cytosol)
   Genes: 469608.3.peg.4972

58. anteisopentadecanoyl-glycerol-3-phosphate O-acyltransferase (G3PATAI15)
   fa4coa,Anteiso-C15:0 CoA Anteisopentadecanoyl-CoA + Glycerol 3-phosphate + H+ -> 1-anteisopentadecanoyl-sn-glycerol 3-phosphate (12-methyl-tetradecanoyl, anteiso-C15) + CoA  (cytosol)
   Genes: (469608.3.peg.2233 and 469608.3.peg.3375) or 469608.3.peg.4216

59. anteisopentadecanoyl-1-acylglycerol-3-phosphate O-acyltransferase (ACOAAGPATAI15)
   1-anteisopentadecanoyl-sn-glycerol 3-phosphate (12-methyl-tetradecanoyl, anteiso-C15) + fa4coa,Anteiso-C15:0 CoA Anteisopentadecanoyl-CoA -> CoA + H+ + 1,2-dianteisopentadecanoyl-sn-glycerol 3-phosphate (12-methyl-tetradecanoyl, anteiso-C15)  (cytosol)
   Genes: 469608.3.peg.3345

60. anteisopentadecanoyl-phosphatidate cytidylyltransferase (DASYNAI15)
   CTP + H+ + 1,2-dianteisopentadecanoyl-sn-glycerol 3-phosphate (12-methyl-tetradecanoyl, anteiso-C15) -> CDP-1,2-dianteisopentadecanoylglycerol (12-methyl-tetradecanoyl, anteiso-C15) + Diphosphate  (cytosol)
   Genes: 469608.3.peg.4278

61. anteisopentadecanoyl-CDPdiacylglycerolsn-glycerol-3-phosphate 3-phosphatidyltransferase (PGSAAI15)
   CDP-1,2-dianteisopentadecanoylglycerol (12-methyl-tetradecanoyl, anteiso-C15) + Glycerol 3-phosphate -> CMP + H+ + Phosphatidylglycerophosphate (12-methyl-tetradecanoyl, anteiso-C15)  (cytosol)
   Genes: 469608.3.peg.261

62. anteisopentadecanoyl-Phosphatidylglycerophosphate phosphohydrolase (PGPPAI15)
   H2O + Phosphatidylglycerophosphate (12-methyl-tetradecanoyl, anteiso-C15) -> Phosphatidylglycerol (12-methyl-tetradecanoyl, anteiso-C15) + phosphate  (cytosol)
   Genes: 469608.3.peg.2420 or 469608.3.peg.4781

63. anteisopentadecanoyl-cardiolipin synthase (CLPNSAI15)
   2 Phosphatidylglycerol (12-methyl-tetradecanoyl, anteiso-C15) <-> cardiolipin (12-methyl-tetradecanoyl, anteiso-C15) + Glycerol  (cytosol)
   Genes: 469608.3.peg.1906 or 469608.3.peg.492

64. myristoyl-cardiolipin synthase (CLPNS140)
   2 Phosphatidylglycerol (ditetradecanoyl, n-C14:0) <-> cardiolipin (tetratetradecanoyl, n-C14:0) + Glycerol  (cytosol)
   Genes: 469608.3.peg.1906 or 469608.3.peg.492

65. palmitoyl-cardiolipin synthase (CLPNS160)
   2 Phosphatidylglycerol (dihexadecanoyl, n-C16:0) <-> cardiolipin (tetrahexadecanoyl, n-C16:0) + Glycerol  (cytosol)
   Genes: 469608.3.peg.1906 or 469608.3.peg.492

66. stearoyl-cardiolipin synthase (CLPNS180)
   2 Phosphatidylglycerol (dioctadecanoyl, n-C18:0) <-> cardiolipin (tetraoctadecanoyl, n-C18:0) + Glycerol  (cytosol)
   Genes: 469608.3.peg.1906 or 469608.3.peg.492

67. anteisoheptadecanoyl-cardiolipin synthase (CLPNSAI17)
   2 Phosphatidylglycerol (14-methyl-hexadecanoyl, anteiso-C17) <-> cardiolipin (14-methyl-hexadecanoyl, anteiso-C17) + Glycerol  (cytosol)
   Genes: 469608.3.peg.1906 or 469608.3.peg.492

68. isotetradecanoyl-cardiolipin synthase (CLPNSI14)
   2 Phosphatidylglycerol (12-methyltridecanoyl, iso-C14) <-> cardiolipin (12-methyl-tridecanoyl, iso-C14) + Glycerol  (cytosol)
   Genes: 469608.3.peg.1906 or 469608.3.peg.492

69. isopentadecanoyl-cardiolipin synthase (CLPNSI15)
   2 Phosphatidylglycerol (13-methyltetradecanoyl, iso-C15) <-> cardiolipin (13-methyl-tetradecanoyl, iso-C15) + Glycerol  (cytosol)
   Genes: 469608.3.peg.1906 or 469608.3.peg.492

70. isohexadecanoyl-cardiolipin synthase (CLPNSI16)
   2 Phosphatidylglycerol (14-methylpentadecanoyl, iso-C16) <-> cardiolipin (14-methyl-pentadecanoyl, iso-C16) + Glycerol  (cytosol)
   Genes: 469608.3.peg.1906 or 469608.3.peg.492

71. isoheptadecanoyl-cardiolipin synthase (CLPNSI17)
   2 Phosphatidylglycerol (15-methyl-hexadecanoyl, iso-C17) <-> cardiolipin (15-methyl-hexadecanoyl, iso-C17) + Glycerol  (cytosol)
   Genes: 469608.3.peg.1906 or 469608.3.peg.492

72. Glycerol dehydratase (GLYCDH), EC 4.2.1.30
   Glycerol -> 3-Hydroxypropanal + H2O  (cytosol)
   Genes: 469608.3.peg.3401 and 469608.3.peg.3402 and 469608.3.peg.3403

73. 1,3-propanediol dehydrogenase, reversible (13PPDHr)
   3-Hydroxypropanal + H+ + NADH <-> Propane-1,3-diol + NAD+  (cytosol)
   Genes: 469608.3.peg.3405

74. Glycerol dehydrogenase (GLYCDx), EC 1.1.1.6
   Glycerol + NAD+ -> glycerone + H+ + NADH  (cytosol)
   Genes: 469608.3.peg.236 or 469608.3.peg.2685 or 469608.3.peg.3409 or 469608.3.peg.4872

75. dihydroxyacetone kinase (DHAK), EC 2.7.1.29
   ATP + glycerone -> ADP + Dihydroxyacetone phosphate + H+  (cytosol)
   Genes: 469608.3.peg.3414

76. Alkaline Phosphatase (ALKP), EC 3.1.3, 3.1.3.1, 3.1.3.2
   Dihydroxyacetone phosphate + H2O -> glycerone + phosphate  (cytosol)
   Genes: 469608.3.peg.2375

77. Glycerol-3-Phosphate Dehydrogenase (NAD) (G3PD1), EC 1.1.1.8, 1.1.1.94
   Glycerol 3-phosphate + NAD+ <-> Dihydroxyacetone phosphate + H+ + NADH  (cytosol)
   Genes: 469608.3.peg.3642

78. glycerol-3-phosphate dehydrogenase (NADP) (G3PD2), EC 1.1.1.94
   Glycerol 3-phosphate + NADP+ <-> Dihydroxyacetone phosphate + H+ + NADPH  (cytosol)
   Genes: 469608.3.peg.3642

79. Glycerol hydro-lyase (GLYH)
   Glycerol <-> H2O + (S)-lactaldehyde  (cytosol)
   Genes: 469608.3.peg.3401 and 469608.3.peg.3402 and 469608.3.peg.3403

80. Glycerol Kinase (GLYK), EC 2.7.1.30
   ATP + Glycerol -> ADP + Glycerol 3-phosphate + H+  (cytosol)
   Genes: 469608.3.peg.3584

81. anteisoheptadecanoyl-glycerol-3-phosphate O-acyltransferase (G3PATAI17)
   fa12coa,Anteiso-C17:0 CoA Anteisoheptadecanoyl-CoA + Glycerol 3-phosphate -> 1-anteisoheptadecanoyl-sn-glycerol 3-phosphate (14-methyl-hexadecanoyl, anteiso-C17) + CoA  (cytosol)
   Genes: (469608.3.peg.2233 and 469608.3.peg.3375) or 469608.3.peg.4216

82. anteisoheptadecanoyl-1-acylglycerol-3-phosphate O-acyltransferase (ACOAAGPATAI17)
   1-anteisoheptadecanoyl-sn-glycerol 3-phosphate (14-methyl-hexadecanoyl, anteiso-C17) + fa12coa,Anteiso-C17:0 CoA Anteisoheptadecanoyl-CoA -> CoA + 1,2-dianteisoheptadecanoyl-sn-glycerol 3-phosphate (14-methyl-hexadecanoyl, anteiso-C17)  (cytosol)
   Genes: 469608.3.peg.3345

83. anteisoheptadecanoyl-phosphatidate cytidylyltransferase (DASYNAI17)
   CTP + H+ + 1,2-dianteisoheptadecanoyl-sn-glycerol 3-phosphate (14-methyl-hexadecanoyl, anteiso-C17) -> CDP-1,2-dianteisoheptadecanoylglycerol (14-methyl-hexadecanoyl, anteiso-C17) + Diphosphate  (cytosol)
   Genes: 469608.3.peg.4278

84. anteisoheptadecanoyl-CDPdiacylglycerolsn-glycerol-3-phosphate 3-phosphatidyltransferase (PGSAAI17)
   CDP-1,2-dianteisoheptadecanoylglycerol (14-methyl-hexadecanoyl, anteiso-C17) + Glycerol 3-phosphate -> CMP + H+ + Phosphatidylglycerophosphate (14-methyl-hexadecanoyl, anteiso-C17)  (cytosol)
   Genes: 469608.3.peg.261

85. anteisoheptadecanoyl-Phosphatidylglycerophosphate phosphohydrolase (PGPPAI17)
   H2O + Phosphatidylglycerophosphate (14-methyl-hexadecanoyl, anteiso-C17) -> Phosphatidylglycerol (14-methyl-hexadecanoyl, anteiso-C17) + phosphate  (cytosol)
   Genes: 469608.3.peg.2420 or 469608.3.peg.4781

86. anteisoheptadecanoyl-CDPdiacylglycerol-serine O-phosphatidyltransferase (PSSAAI17)
   CDP-1,2-dianteisoheptadecanoylglycerol (14-methyl-hexadecanoyl, anteiso-C17) + L-serine -> CMP + H+ + Phosphatidylserine (14-methyl-hexadecanoyl, anteiso-C17)  (cytosol)
   Genes: 469608.3.peg.3

87. anteisoheptadecanoyl-phosphatidylserine decarboxylase (PSDAI17)
   H+ + Phosphatidylserine (14-methyl-hexadecanoyl, anteiso-C17) -> CO2 + Phosphatidylethanolamine (14-methyl-hexadecanoyl, anteiso-C17)  (cytosol)
   Genes: 469608.3.peg.4089

88. isotetradecanoyl-glycerol-3-phosphate O-acyltransferase (G3PATI14)
   Glycerol 3-phosphate + H+ + fa1coa,Iso-C14:0 CoA Isotetradecanoyl-CoA -> 1-isotetradecanoyl-sn-glycerol 3-phosphate (12-methyl-tridecanoyl, iso-C14) + CoA  (cytosol)
   Genes: (469608.3.peg.2233 and 469608.3.peg.3375) or 469608.3.peg.4216

89. isotetradecanoyl-1-acylglycerol-3-phosphate O-acyltransferase (ACOAAGPATI14)
   1-isotetradecanoyl-sn-glycerol 3-phosphate (12-methyl-tridecanoyl, iso-C14) + fa1coa,Iso-C14:0 CoA Isotetradecanoyl-CoA -> CoA + H+ + 1,2-diisotetradecanoyl-sn-glycerol 3-phosphate (12-methyl-tridecanoyl, iso-C14)  (cytosol)
   Genes: 469608.3.peg.3345

90. isotetradecanoyl-phosphatidate cytidylyltransferase (DASYNI14)
   CTP + H+ + 1,2-diisotetradecanoyl-sn-glycerol 3-phosphate (12-methyl-tridecanoyl, iso-C14) -> CDP-1,2-diisotetradecanoylglycerol (12-methyl-tridecanoyl, iso-C14) + Diphosphate  (cytosol)
   Genes: 469608.3.peg.4278

91. isotetradecanoyl-CDPdiacylglycerolsn-glycerol-3-phosphate 3-phosphatidyltransferase (PGSAI14)
   CDP-1,2-diisotetradecanoylglycerol (12-methyl-tridecanoyl, iso-C14) + Glycerol 3-phosphate -> CMP + H+ + Phosphatidylglycerophosphate (12-methyltridecanoyl, iso-C14)  (cytosol)
   Genes: 469608.3.peg.261

92. isotetradecanoyl-Phosphatidylglycerophosphate phosphohydrolase (PGPPI14)
   H2O + Phosphatidylglycerophosphate (12-methyltridecanoyl, iso-C14) -> Phosphatidylglycerol (12-methyltridecanoyl, iso-C14) + phosphate  (cytosol)
   Genes: 469608.3.peg.2420 or 469608.3.peg.4781

93. isotetradecanoyl-CDPdiacylglycerol-serine O-phosphatidyltransferase (PSSAI14)
   CDP-1,2-diisotetradecanoylglycerol (12-methyl-tridecanoyl, iso-C14) + L-serine -> CMP + H+ + Phosphatidylserine (12-methyl-tridecanoyl, iso-C14)  (cytosol)
   Genes: 469608.3.peg.3

94. isotetradecanoyl-phosphatidylserine decarboxylase (PSDI14)
   H+ + Phosphatidylserine (12-methyl-tridecanoyl, iso-C14) -> CO2 + Phosphatidylethanolamine (12-methyl-tridecanoyl, iso-C14)  (cytosol)
   Genes: 469608.3.peg.4089

95. isopentadecanoyl-glycerol-3-phosphate O-acyltransferase (G3PATI15)
   Glycerol 3-phosphate + H+ + fa3coa,Iso-C15:0 CoA Isopentadecanoyl-CoA -> 1-isopentadecanoyl-sn-glycerol 3-phosphate (13-methyl-tetradecanoyl, iso-C15) + CoA  (cytosol)
   Genes: (469608.3.peg.2233 and 469608.3.peg.3375) or 469608.3.peg.4216

96. isopentadecanoyl-1-acylglycerol-3-phosphate O-acyltransferase (ACOAAGPATI15)
   1-isopentadecanoyl-sn-glycerol 3-phosphate (13-methyl-tetradecanoyl, iso-C15) + fa3coa,Iso-C15:0 CoA Isopentadecanoyl-CoA -> CoA + H+ + 1,2-diisopentadecanoyl-sn-glycerol 3-phosphate (13-methyl-tetradecanoyl, iso-C15)  (cytosol)
   Genes: 469608.3.peg.3345

97. isopentadecanoyl-phosphatidate cytidylyltransferase (DASYNI15)
   CTP + H+ + 1,2-diisopentadecanoyl-sn-glycerol 3-phosphate (13-methyl-tetradecanoyl, iso-C15) -> CDP-1,2-diisopentadecanoylglycerol (13-methyl-tetradecanoyl, iso-C15) + Diphosphate  (cytosol)
   Genes: 469608.3.peg.4278

98. isopentadecanoyl-CDPdiacylglycerolsn-glycerol-3-phosphate 3-phosphatidyltransferase (PGSAI15)
   CDP-1,2-diisopentadecanoylglycerol (13-methyl-tetradecanoyl, iso-C15) + Glycerol 3-phosphate -> CMP + H+ + Phosphatidylglycerophosphate (13-methyltetradecanoyl, iso-C15)  (cytosol)
   Genes: 469608.3.peg.261

99. isopentadecanoyl-Phosphatidylglycerophosphate phosphohydrolase (PGPPI15)
   H2O + Phosphatidylglycerophosphate (13-methyltetradecanoyl, iso-C15) -> Phosphatidylglycerol (13-methyltetradecanoyl, iso-C15) + phosphate  (cytosol)
   Genes: 469608.3.peg.2420 or 469608.3.peg.4781

100. isopentadecanoyl-CDPdiacylglycerol-serine O-phosphatidyltransferase (PSSAI15)
   CDP-1,2-diisopentadecanoylglycerol (13-methyl-tetradecanoyl, iso-C15) + L-serine -> CMP + H+ + Phosphatidylserine (13-methyl-tetradecanoyl, iso-C15)  (cytosol)
   Genes: 469608.3.peg.3

101. isopentadecanoyl-phosphatidylserine decarboxylase (PSDI15)
   H+ + Phosphatidylserine (13-methyl-tetradecanoyl, iso-C15) -> CO2 + Phosphatidylethanolamine (13-methyl-tetradecanoyl, iso-C15)  (cytosol)
   Genes: 469608.3.peg.4089

102. isohexadecanoyl-glycerol-3-phosphate O-acyltransferase (G3PATI16)
   Glycerol 3-phosphate + H+ + fa6coa,Iso-C16:0 CoA Isohexadecanoyl-CoA -> 1-isohexadecanoyl-sn-glycerol 3-phosphate (14-methyl-pentadecanoyl, iso-C16) + CoA  (cytosol)
   Genes: (469608.3.peg.2233 and 469608.3.peg.3375) or 469608.3.peg.4216

103. isohexadecanoyl-1-acylglycerol-3-phosphate O-acyltransferase (ACOAAGPATI16)
   1-isohexadecanoyl-sn-glycerol 3-phosphate (14-methyl-pentadecanoyl, iso-C16) + fa6coa,Iso-C16:0 CoA Isohexadecanoyl-CoA -> CoA + H+ + 1,2-diisohexadecanoyl-sn-glycerol 3-phosphate (14-methyl-pentadecanoyl, iso-C16)  (cytosol)
   Genes: 469608.3.peg.3345

104. isohexadecanoyl-phosphatidate cytidylyltransferase (DASYNI16)
   CTP + H+ + 1,2-diisohexadecanoyl-sn-glycerol 3-phosphate (14-methyl-pentadecanoyl, iso-C16) -> CDP-1,2-diisohexadecanoylglycerol (14-methyl-pentadecanoyl, iso-C16) + Diphosphate  (cytosol)
   Genes: 469608.3.peg.4278

105. isohexadecanoyl-CDPdiacylglycerolsn-glycerol-3-phosphate 3-phosphatidyltransferase (PGSAI16)
   CDP-1,2-diisohexadecanoylglycerol (14-methyl-pentadecanoyl, iso-C16) + Glycerol 3-phosphate -> CMP + H+ + Phosphatidylglycerophosphate (14-methylpentadecanoyl, iso-C16)  (cytosol)
   Genes: 469608.3.peg.261

106. isohexadecanoyl-Phosphatidylglycerophosphate phosphohydrolase (PGPPI16)
   H2O + Phosphatidylglycerophosphate (14-methylpentadecanoyl, iso-C16) -> Phosphatidylglycerol (14-methylpentadecanoyl, iso-C16) + phosphate  (cytosol)
   Genes: 469608.3.peg.2420 or 469608.3.peg.4781

107. isohexadecanoyl-CDPdiacylglycerol-serine O-phosphatidyltransferase (PSSAI16)
   CDP-1,2-diisohexadecanoylglycerol (14-methyl-pentadecanoyl, iso-C16) + L-serine -> CMP + H+ + Phosphatidylserine (14-methyl-pentadecanoyl, iso-C16)  (cytosol)
   Genes: 469608.3.peg.3

108. isohexadecanoyl-phosphatidylserine decarboxylase (PSDI16)
   H+ + Phosphatidylserine (14-methyl-pentadecanoyl, iso-C16) -> CO2 + Phosphatidylethanolamine (14-methyl-pentadecanoyl, iso-C16)  (cytosol)
   Genes: 469608.3.peg.4089

109. isoheptadecanoyl-glycerol-3-phosphate O-acyltransferase (G3PATI17)
   Glycerol 3-phosphate + fa11coa, Iso-C17:0 CoA Isoheptadecanoyl-CoA -> 1-isoheptadecanoyl-sn-glycerol 3-phosphate (15-methyl-hexadecanoyl, iso-C17) + CoA  (cytosol)
   Genes: (469608.3.peg.2233 and 469608.3.peg.3375) or 469608.3.peg.4216

110. isoheptadecanoyl-1-acylglycerol-3-phosphate O-acyltransferase (ACOAAGPATI17)
   1-isoheptadecanoyl-sn-glycerol 3-phosphate (15-methyl-hexadecanoyl, iso-C17) + fa11coa, Iso-C17:0 CoA Isoheptadecanoyl-CoA -> CoA + 1,2-diisoheptadecanoyl-sn-glycerol 3-phosphate (15-methyl-hexadecanoyl, iso-C17)  (cytosol)
   Genes: 469608.3.peg.3345

111. isoheptadecanoyl-phosphatidate cytidylyltransferase (DASYNI17)
   CTP + H+ + 1,2-diisoheptadecanoyl-sn-glycerol 3-phosphate (15-methyl-hexadecanoyl, iso-C17) -> CDP-1,2-diisoheptadecanoylglycerol (15-methyl-hexadecanoyl, iso-C17) + Diphosphate  (cytosol)
   Genes: 469608.3.peg.4278

112. isoheptadecanoyl-CDPdiacylglycerolsn-glycerol-3-phosphate 3-phosphatidyltransferase (PGSAI17)
   CDP-1,2-diisoheptadecanoylglycerol (15-methyl-hexadecanoyl, iso-C17) + Glycerol 3-phosphate -> CMP + H+ + Phosphatidylglycerophosphate (15-methyl-hexadecanoyl, iso-C17)  (cytosol)
   Genes: 469608.3.peg.261

113. isoheptadecanoyl-Phosphatidylglycerophosphate phosphohydrolase (PGPPI17)
   H2O + Phosphatidylglycerophosphate (15-methyl-hexadecanoyl, iso-C17) -> Phosphatidylglycerol (15-methyl-hexadecanoyl, iso-C17) + phosphate  (cytosol)
   Genes: 469608.3.peg.2420 or 469608.3.peg.4781

114. isoheptadecanoyl-CDPdiacylglycerol-serine O-phosphatidyltransferase (PSSAI17)
   CDP-1,2-diisoheptadecanoylglycerol (15-methyl-hexadecanoyl, iso-C17) + L-serine -> CMP + H+ + Phosphatidylserine (15-methyl-hexadecanoyl, iso-C17)  (cytosol)
   Genes: 469608.3.peg.3